SRR9274781.asm1 (Gibbons-Lab/2021_microbiome_course_data): Inorganic Ion Transport and Metabolism
Organism: an organism or community that the file does not name
60 reactions and 52 genes.
The model file names no subsystems; reactions are grouped by the subsystem or pathway that their identifiers have in BiGG, VMH, KEGG or MetaCyc, so a group may be only a fragment of its pathway.

1. Calcium / sodium antiporter (1:1)
   Calcium [cytosol] + Sodium [periplasm] <-> Calcium [periplasm] + Sodium [cytosol]
   Genes: k141_2433_73

2. Chloride transport out via proton antiport (2:1) (periplasm)
   2 Chloride [cytosol] + H+ [periplasm] -> 2 Chloride [periplasm] + H+ [cytosol]
   Genes: k141_1855_134 or k141_528_22

3. Copper (Cu+2) ABC transporter (periplasm), EC 3.6.3.4
   ATP [cytosol] + Copper [cytosol] + H2O [cytosol] -> ADP [cytosol] + Copper [periplasm] + H+ [cytosol] + Phosphate [cytosol]
   Genes: k141_1262_1 or k141_409_20 or k141_858_70

4. 23dhbsz3  Fe III import
   2-3-dihydroxybenzoylserine trimer-Fe-III [extracellular space] + H+ [periplasm] -> 2-3-dihydroxybenzoylserine trimer-Fe-III [periplasm] + H+ [cytosol]
   Genes: k141_409_36

5. 23dhbsz3 Fe III transport via ABC system periplasm
   ATP [cytosol] + 2-3-dihydroxybenzoylserine trimer-Fe-III [periplasm] + H2O [cytosol] -> ADP [cytosol] + 2-3-dihydroxybenzoylserine trimer-Fe-III [cytosol] + H+ [cytosol] + Phosphate [cytosol]
   Genes: k141_0_41 and k141_507_6 and k141_507_7

6. Fe(III)-(2,3-dihydroxybenzoylserine)3 reductase via NADPH
   2 2-3-dihydroxybenzoylserine trimer-Fe-III + Nicotinamide adenine dinucleotide phosphate - reduced -> 2 2-3-dihydroxybenzoylserine trimer + 2 Fe2+ + 3 H+ + Nicotinamide adenine dinucleotide phosphate  (cytosol)

7. 23DHBS polymer hydrolase
   2-3-dihydroxybenzoylserine trimer + H2O -> 2-3-dihydroxybenzoylserine dimer + 2,3-dihydroxybenzoylserine + H+  (cytosol)

8. 23DHBS polymer hydrolase
   2-3-dihydroxybenzoylserine dimer + H2O -> 2 2,3-dihydroxybenzoylserine + H+  (cytosol)

9. Iron (Fe+2) transport out via proton antiport (periplasm)
   Fe2+ [cytosol] + H+ [periplasm] -> Fe2+ [periplasm] + H+ [cytosol]
   Genes: k141_116_90

10. Iron (II) transport via ABC system (periplasm)
   ATP [cytosol] + Fe2+ [periplasm] + H2O [cytosol] -> ADP [cytosol] + Fe2+ [cytosol] + H+ [cytosol] + Phosphate [cytosol]
   Genes: k141_2862_73

11. Iron (II) transport in via proton symport (periplasm)
   Fe2+ [periplasm] + H+ [periplasm] -> Fe2+ [cytosol] + H+ [cytosol]
   Genes: k141_3701_127

12. Iron transport from ferric-dicitrate via ABC system (periplasm)
   ATP [cytosol] + Fe(III)dicitrate [periplasm] + H2O [cytosol] -> ADP [cytosol] + 2 Citrate [cytosol] + Iron (Fe3+) [cytosol] + H+ [cytosol] + Phosphate [cytosol]
   Genes: k141_116_17 or k141_507_7 or (k141_0_41 and k141_507_6 and k141_507_7)

13. Iron (III) transport via ABC system (periplasm to cytoplasm), EC 3.6.3.30
   ATP [cytosol] + Iron (Fe3+) [periplasm] + H2O [cytosol] -> ADP [cytosol] + Iron (Fe3+) [cytosol] + H+ [cytosol] + Phosphate [cytosol]
   Genes: k141_2664_12 or k141_3395_2 or (k141_2862_20 and k141_3395_2)

14. Fe-enterobactin transport via ABC system (periplasm), EC 3.6.3.34
   ATP [cytosol] + Fe-enterobactin [periplasm] + H2O [cytosol] -> ADP [cytosol] + Fe-enterobactin [cytosol] + H+ [cytosol] + Phosphate [cytosol]
   Genes: (k141_0_41 and k141_507_7) or (k141_0_41 and k141_507_6 and k141_507_7)

15. Fe-enterobactin reduction via nadph
   2 Fe-enterobactin + Nicotinamide adenine dinucleotide phosphate - reduced -> 2 Enterochelin + 2 Fe2+ + H+ + Nicotinamide adenine dinucleotide phosphate  (cytosol)

16. Enterochelin transport (secretion periplasm)
   Enterochelin [periplasm] + H+ [periplasm] -> Enterochelin [extracellular space] + H+ [cytosol]

17. Mercury (Hg+2) ABC transporter (periplasm)
   ATP [cytosol] + H2O [cytosol] + Mercury charged 2 [cytosol] -> ADP [cytosol] + H+ [cytosol] + Mercury charged 2 [periplasm] + Phosphate [cytosol]
   Genes: k141_1262_1 or k141_409_20

18. Mercury (Hg+2) transport out via proton antiport (periplasm)
   H+ [periplasm] + Mercury charged 2 [cytosol] -> H+ [cytosol] + Mercury charged 2 [periplasm]
   Genes: k141_116_90

19. Magnesium (+2) transport in via diffusion
   Magnesium [periplasm] -> Magnesium [cytosol]
   Genes: k141_3257_243 or k141_3701_86

20. Magnesium (Mg+2) ABC transporter (ubtake, periplasm), EC 3.6.3.2
   ATP [cytosol] + H2O [cytosol] + Magnesium [periplasm] -> ADP [cytosol] + H+ [cytosol] + Magnesium [cytosol] + Phosphate [cytosol]
   Genes: k141_2433_3 or (k141_3257_243 and k141_567_22)

21. Molybdate transport via ABC system (periplasm), EC 3.6.3.29
   ATP [cytosol] + H2O [cytosol] + Molybdate [periplasm] -> ADP [cytosol] + H+ [cytosol] + Molybdate [cytosol] + Phosphate [cytosol]
   Genes: k141_2664_104 or k141_2862_20 or (k141_1410_7 and k141_2684_15)

22. Sodium proton antiporter (H:NA is 2) (periplasm)
   2 H+ [periplasm] + Sodium [cytosol] -> 2 H+ [cytosol] + Sodium [periplasm]
   Genes: k141_2664_59

23. Sodium transport out via proton antiport (cytoplasm to periplasm)
   H+ [periplasm] + Sodium [cytosol] -> H+ [cytosol] + Sodium [periplasm]
   Genes: k141_1407_90 or k141_2651_58 or k141_2745_23

24. Ammonia reversible transport (periplasm)
   Ammonium [periplasm] <-> Ammonium [cytosol]
   Genes: k141_2664_167 (can also be spontaneous)

25. Nitrite transport in via proton symport, reversible (periplasm)
   H+ [periplasm] + Nitrite [periplasm] -> H+ [cytosol] + Nitrite [cytosol]
   Genes: k141_3245_1

26. O2 transport via diffusion (periplasm)
   O2 [periplasm] <-> O2 [cytosol]
   Genes: none (spontaneous)

27. Phosphate reversible transport via symport (periplasm)
   H+ [periplasm] + Phosphate [periplasm] -> H+ [cytosol] + Phosphate [cytosol]
   Genes: k141_3701_91

28. Phosphate export via facillated diffusion (periplasm)
   Phosphate [cytosol] -> Phosphate [periplasm]
   Genes: k141_1703_7

29. Phosphate transport via ABC system (uptake, periplasm), EC 3.6.3.27
   ATP [cytosol] + H2O [cytosol] + Phosphate [periplasm] -> ADP [cytosol] + H+ [cytosol] + 2 Phosphate [cytosol]
   Genes: k141_2664_103 and k141_2664_104 and k141_2664_105

30. Salmochelin S4 Fe III transport via ABC system periplasm
   ATP [cytosol] + H2O [cytosol] + Salmochelin-S4-Fe-III [periplasm] -> ADP [cytosol] + H+ [cytosol] + Phosphate [cytosol] + Salmochelin-S4-Fe-III [cytosol]
   Genes: (k141_0_41 and k141_507_7) or (k141_0_41 and k141_507_6 and k141_507_7)

31. Salmochelin S4 Fe III reduction Fe III unloading
   Flavin adenine dinucleotide reduced + 2 Salmochelin-S4-Fe-III -> Flavin adenine dinucleotide oxidized + 2 Fe2+ + 4 H+ + 2 Salmochelin-S4  (cytosol)

32. Salmochelin S4 transport secretion periplasm
   H+ [periplasm] + Salmochelin-S4 [periplasm] -> H+ [cytosol] + Salmochelin-S4 [extracellular space]

33. Selenite transport via diffusion, cytosol
   Selenite [extracellular space] <-> Selenite [cytosol]

34. Selenatenate transport via ABC system (periplasm)
   ATP [cytosol] + H2O [cytosol] + Selenate [periplasm] -> ADP [cytosol] + H+ [cytosol] + Phosphate [cytosol] + Selenate [cytosol]
   Genes: k141_2759_10 or k141_2862_20

35. SELt
   Selenate [extracellular space] <-> Selenate [cytosol]

36. Selenate transport via proton symport (periplasm)
   2 H+ [periplasm] + Selenate [periplasm] -> 2 H+ [cytosol] + Selenate [cytosol]
   Genes: k141_2862_20

37. Selenite ABC transporter (periplasm)
   ATP [cytosol] + H2O [cytosol] + Selenite [periplasm] -> ADP [cytosol] + H+ [cytosol] + Phosphate [cytosol] + Selenite [cytosol]
   Genes: k141_2862_20

38. Selenite transport via proton symport (periplasm)
   H+ [periplasm] + Selenite [periplasm] -> H+ [cytosol] + Selenite [cytosol]
   Genes: k141_2862_20

39. Sulfate transport in via proton symport (periplasm to cytoplasm)
   H+ [periplasm] + Sulfate [periplasm] -> H+ [cytosol] + Sulfate [cytosol]
   Genes: k141_116_37

40. Sulfate transport via ABC system (periplasm), EC 3.6.3.25
   ATP [cytosol] + H2O [cytosol] + Sulfate [periplasm] -> ADP [cytosol] + H+ [cytosol] + Phosphate [cytosol] + Sulfate [cytosol]
   Genes: k141_2664_104 or k141_2759_10 or k141_2862_20 or k141_567_42 or (k141_1410_7 and k141_2684_15)

41. Thiosulfate transport via ABC system (periplasm), EC 3.6.3.25
   ATP [cytosol] + H2O [cytosol] + Thiosulfate [periplasm] -> ADP [cytosol] + H+ [cytosol] + Phosphate [cytosol] + Thiosulfate [cytosol]
   Genes: k141_2759_10 or k141_2862_20 or (k141_1410_7 and k141_2684_15)

42. Cadmium (Cd+2) ABC transporter (periplasm), EC 3.6.3.3, 3.6.3.46
   ATP [cytosol] + Cadmium [cytosol] + H2O [cytosol] -> ADP [cytosol] + Cadmium [periplasm] + H+ [cytosol] + Phosphate [cytosol]
   Genes: k141_1262_1 or k141_409_20

43. Cadmium (+2) transport in via permease (no H+)
   Cadmium [periplasm] -> Cadmium [cytosol]

44. Cadmium (Cd+2) transport out via proton antiport (periplasm)
   Cadmium [cytosol] + H+ [periplasm] -> Cadmium [periplasm] + H+ [cytosol]
   Genes: k141_116_90

45. Cobalt (Co+2) ABC transporter (periplasm)
   ATP [cytosol] + Co2+ [cytosol] + H2O [cytosol] -> ADP [cytosol] + Co2+ [periplasm] + H+ [cytosol] + Phosphate [cytosol]
   Genes: k141_1262_1 or k141_409_20 or (k141_116_17 and k141_2995_11)

46. Cobalt transport in via permease (no H+)
   Co2+ [periplasm] -> Co2+ [cytosol]
   Genes: k141_3701_86

47. Cobalt (Co+2) transport out via proton antiport (periplasm)
   Co2+ [cytosol] + H+ [periplasm] -> Co2+ [periplasm] + H+ [cytosol]
   Genes: k141_116_90

48. Cobalt II transport via ABC system periplasm I
   ATP [cytosol] + Co2+ [periplasm] + H2O [cytosol] -> ADP [cytosol] + Co2+ [cytosol] + H+ [cytosol] + Phosphate [cytosol]
   Genes: k141_2195_2 or (k141_116_17 and k141_2995_11)

49. Potassium ABC transporter (periplasm), EC 3.6.3.10, 3.6.3.12
   ATP [cytosol] + H2O [cytosol] + Potassium [periplasm] -> ADP [cytosol] + H+ [cytosol] + Potassium [cytosol] + Phosphate [cytosol]
   Genes: (k141_567_38 and k141_567_39) or (k141_567_37 and k141_567_38 and k141_567_39) or (k141_567_24 and k141_567_37 and k141_567_38 and k141_567_39)

50. Potassium transport out via proton antiport (periplasm)
   H+ [periplasm] + Potassium [cytosol] -> H+ [cytosol] + Potassium [periplasm]
   Genes: k141_2651_58 or k141_3257_80 or k141_3701_128

51. Potassium transport in via proton symport (periplasm)
   H+ [periplasm] + Potassium [periplasm] -> H+ [cytosol] + Potassium [cytosol]
   Genes: k141_1855_144 or k141_2601_39 or k141_2651_10 or (k141_1855_145 and k141_2651_10)

52. Manganese (Mn+2) transport out via proton antiport (periplasm)
   H+ [periplasm] + Manganese [cytosol] -> H+ [cytosol] + Manganese [periplasm]
   Genes: k141_116_90

53. Manganese Mn2 transport via ABC system periplasm, EC 3.6.3.35
   ATP [cytosol] + H2O [cytosol] + Manganese [periplasm] -> ADP [cytosol] + H+ [cytosol] + Manganese [cytosol] + Phosphate [cytosol]
   Genes: k141_116_74 or k141_507_7

54. Nickle (Ni+2) ABC transporter (periplasm), EC 3.6.3.24
   ATP [cytosol] + H2O [cytosol] + Nickel [cytosol] -> ADP [cytosol] + H+ [cytosol] + Nickel [periplasm] + Phosphate [cytosol]
   Genes: k141_1262_1 or k141_409_20

55. Nickel (+2) transport in via permease (no H+)
   Nickel [periplasm] -> Nickel [cytosol]
   Genes: k141_3701_86

56. Nickle (Ni+2) transport out via proton antiport (periplasm)
   H+ [periplasm] + Nickel [cytosol] -> H+ [cytosol] + Nickel [periplasm]
   Genes: k141_116_90

57. Nickel transport via ABC system (uptake, periplasm), EC 3.6.3.24
   ATP [cytosol] + H2O [cytosol] + Nickel [periplasm] -> ADP [cytosol] + H+ [cytosol] + Nickel [cytosol] + Phosphate [cytosol]
   Genes: k141_1427_43 or (k141_116_17 and k141_2995_11)

58. Zinc (Zn+2) ABC transporter, efflux (periplasm), EC 3.6.3.5
   ATP [cytosol] + H2O [cytosol] + Zinc [cytosol] -> ADP [cytosol] + H+ [cytosol] + Phosphate [cytosol] + Zinc [periplasm]
   Genes: k141_1262_1 or k141_409_20

59. Zinc (Zn+2) transport via ABC system (periplasm), EC 3.6.3.5
   ATP [cytosol] + H2O [cytosol] + Zinc [periplasm] -> ADP [cytosol] + H+ [cytosol] + Phosphate [cytosol] + Zinc [cytosol]
   Genes: k141_116_74 or k141_3257_212 or (k141_116_74 and k141_3257_212)

60. Zinc (Zn+2) transport out via proton antiport (periplasm)
   H+ [periplasm] + Zinc [cytosol] -> H+ [cytosol] + Zinc [periplasm]
   Genes: k141_116_90